One subsystem of Path2Models BMID000000141082, a genome-scale metabolic model of Melissococcus plutonius (strain ATCC 35311 / CIP 104052 / LMG 20360 / NCIMB 702443): 2 reactions and 1 gene.
The model assigns no subsystems; reactions are grouped by the KEGG pathway of their KEGG reaction, so a group may be only a fragment of its pathway. Arrows are two-way because the pipeline did not curate directions.

1. chorismate hydroxymutase, EC 5.4.4.2, 5.4.99.6
   chorismate(2-) <-> isochorismate(2-)  (intracellular)
   KEGG R01717

2. L-tyrosine:2-oxoglutarate aminotransferase, EC 2.6.1.1, 2.6.1.5, 2.6.1.57, 2.6.1.9
   2-oxoglutarate + L-tyrosine zwitterion <-> 3-(4-hydroxyphenyl)pyruvate + L-glutamate  (intracellular)
   Genes: MetaCyc_GH20_967_MONOMER
   KEGG R00734

Subsystem: Ubiquinone and other terpenoid-quinone biosynthesis